Flagellar assembly - Rhizobium sp. SL42
KEGG pathway rhiu02040
Organism: Rhizobium sp. SL42 (Prokaryotes > Bacteria > Alphaproteobacteria > Rhizobium)
Projected from a reference pathway through KEGG orthologs, so not all of it need apply to this organism.
Only part of this genome's gene assignments is listed here.
Class: Cellular Processes > Cell motility

[Genes]
* flhA (IM739_06385): flagellar biosynthesis protein FlhA [K02400]
* fliI (IM739_06230): flagellum-specific ATP synthase [K02412; EC 7.4.2.8]
* fliP (IM739_06285): flagellar biosynthesis protein FliP [K02419]
* motA (IM739_06220): chemotaxis protein MotA [K02556]
* rpoD (IM739_15375): RNA polymerase primary sigma factor [K03086]
* rpoN (IM739_04855): RNA polymerase sigma-54 factor [K03092]
